Porphyrin metabolism - Mycobacterium tuberculosis BT2
KEGG pathway mtuu00860
Organism: Mycobacterium tuberculosis BT2 (Prokaryotes > Bacteria > Actinomycetota > Mycobacterium)
The steps and any description are KEGG's general ones. This genome's genes are matched to them by orthology.
Class: Metabolism > Metabolism of cofactors and vitamins

Porphyrins are a group of chemical compounds with the backbone ring structure consisting of four linked pyrrole units. Metal complexes of porphyrins, as well as those of corrinoids with the one-carbon shorter ring structure, play important biological roles. They include iron-containing heme, magnesium-containing chlorophyll, nickel-containing coenzyme F430 and cobalt-containing cobamide (such as vitamin B12 coenzyme) as shown in this map.

## Cobalamin biosynthesis, cobyrinate a,c-diamide => cobalamin (module M00122, complete in this genome)
1. Cob(II)yrinate a,c diamide => Adenosyl cobyrinate a,c diamide. 2 ATP + 2 Cob(II)yrinate a,c diamide + [Reduced NADPH---hemoprotein reductase] <=> 2 Triphosphate + 2 Adenosyl cobyrinate a,c diamide + [Oxidized NADPH---hemoprotein reductase] (R12184, EC 2.5.1.17). Catalysed by cob(I)alamin adenosyltransferase: HKBT2_1401; cob(I)alamin adenosyltransferase: cobO (HKBT2_2997).
2. Adenosyl cobyrinate a,c diamide => Adenosyl cobyrinate hexaamide. Adenosyl cobyrinate a,c diamide + 4 L-Glutamine + 4 ATP + 4 H2O <=> Adenosyl cobyrinate hexaamide + 4 L-Glutamate + 4 Orthophosphate + 4 ADP (R05225, EC 6.3.5.10). Catalysed by adenosylcobyric acid synthase: cobQ1 (HKBT2_0272).
3. Adenosyl cobyrinate hexaamide => Adenosyl cobinamide. ATP + Adenosyl cobyrinate hexaamide + (R)-1-Aminopropan-2-ol <=> ADP + Orthophosphate + Adenosyl cobinamide (R07302, EC 6.3.1.10). Catalysed by adenosylcobinamide-phosphate synthase: cobD (HKBT2_2361).
4. Adenosyl cobinamide => Adenosyl cobinamide phosphate. Adenosyl cobinamide + ATP <=> Adenosyl cobinamide phosphate + ADP (R05221, EC 2.7.1.156). Catalysed by adenosylcobinamide kinase / adenosylcobinamide-phosphate guanylyltransferase: cobU (HKBT2_0271). Alternatively: Adenosyl cobinamide + GTP <=> Adenosyl cobinamide phosphate + GDP (R06558, EC 2.7.1.156). Catalysed by adenosylcobinamide kinase / adenosylcobinamide-phosphate guanylyltransferase: cobU.
Alternative to steps 3-4: Adenosyl cobyrinate hexaamide => Adenosyl cobinamide phosphate. Adenosyl cobyrinate hexaamide + D-1-Aminopropan-2-ol O-phosphate + ATP <=> Adenosyl cobinamide phosphate + ADP + Orthophosphate (R06529, EC 6.3.1.10). Catalysed by adenosylcobinamide-phosphate synthase: cobD.
5. Adenosyl cobinamide phosphate => Adenosine-GDP-cobinamide. Adenosyl cobinamide phosphate + GTP <=> Adenosine-GDP-cobinamide + Diphosphate (R05222, EC 2.7.7.62). Catalysed by adenosylcobinamide kinase / adenosylcobinamide-phosphate guanylyltransferase: cobU.
6. New starting compound: Dimethylbenzimidazole => N1-(5-Phospho-alpha-D-ribosyl)-5,6-dimethylbenzimidazole. Nicotinate D-ribonucleotide + Dimethylbenzimidazole <=> Nicotinate + N1-(5-Phospho-alpha-D-ribosyl)-5,6-dimethylbenzimidazole + H+ (R04148, EC 2.4.2.21). Catalysed by nicotinate-nucleotide--dimethylbenzimidazole phosphoribosyltransferase: cobT (HKBT2_2329).
7. N1-(5-Phospho-alpha-D-ribosyl)-5,6-dimethylbenzimidazole => alpha-Ribazole. N1-(5-Phospho-alpha-D-ribosyl)-5,6-dimethylbenzimidazole + H2O <=> alpha-Ribazole + Orthophosphate (R04594, EC 3.1.3.73). Catalysed by ribonuclease H / adenosylcobalamin/alpha-ribazole phosphatase: HKBT2_2352.
8. Adenosine-GDP-cobinamide + alpha-Ribazole => Cobamide coenzyme. Cobamide coenzyme + GMP <=> Adenosine-GDP-cobinamide + alpha-Ribazole (R05223, EC 2.7.8.26). Catalysed by adenosylcobinamide-GDP ribazoletransferase: cobS (HKBT2_2330).

## Heme biosynthesis, bacteria, glutamyl-tRNA => coproporphyrin III => heme (module M00926, complete in this genome)
1. L-Glutamyl-tRNA(Glu) => (S)-4-Amino-5-oxopentanoate. L-Glutamyl-tRNA(Glu) + NADPH + H+ <=> (S)-4-Amino-5-oxopentanoate + tRNA(Glu) + NADP+ (R04109, EC 1.2.1.70). Catalysed by glutamyl-tRNA reductase: hemA (HKBT2_0531).
2. (S)-4-Amino-5-oxopentanoate => 5-Aminolevulinate. 5-Aminolevulinate <=> (S)-4-Amino-5-oxopentanoate (R02272, EC 5.4.3.8). Catalysed by glutamate-1-semialdehyde 2,1-aminomutase: hemL (HKBT2_0546).
3. 5-Aminolevulinate => Porphobilinogen. 2 5-Aminolevulinate <=> Porphobilinogen + 2 H2O (R00036, EC 4.2.1.24). Catalysed by porphobilinogen synthase: hemB (HKBT2_0534).
4. Porphobilinogen => Hydroxymethylbilane. 4 Porphobilinogen + H2O <=> Hydroxymethylbilane + 4 Ammonia (R00084, EC 2.5.1.61). Catalysed by hydroxymethylbilane synthase: HKBT2_0532.
5. Hydroxymethylbilane => Uroporphyrinogen III. Hydroxymethylbilane <=> Uroporphyrinogen III + H2O (R03165, EC 4.2.1.75). Catalysed by uroporphyrinogen-III synthase: HKBT2_0277; uroporphyrinogen III methyltransferase / synthase: hemD (HKBT2_0533).
6. Uroporphyrinogen III => Coproporphyrinogen III. Uroporphyrinogen III <=> Coproporphyrinogen III + 4 CO2 (R03197, EC 4.1.1.37). Catalysed by uroporphyrinogen decarboxylase: hemE (HKBT2_2824).
7. Coproporphyrinogen III => Coproporphyrin III. Coproporphyrinogen III + 3 Oxygen <=> Coproporphyrin III + 3 Hydrogen peroxide (R04178, EC 1.3.3.15). Catalysed by protoporphyrinogen/coproporphyrinogen III oxidase: hemY (HKBT2_2823).
8. Coproporphyrin III => Fe-coproporphyrin III. Fe-coproporphyrin III + 2 H+ <=> Coproporphyrin III + Fe2+ (R11329, EC 4.99.1.9). Catalysed by protoporphyrin/coproporphyrin ferrochelatase: hemH (HKBT2_1589).
9. Fe-coproporphyrin III => Heme. Fe-coproporphyrin III + 2 Hydrogen peroxide <=> Heme + 2 CO2 + 4 H2O (R11522, EC 1.3.98.5). Catalysed by hydrogen peroxide-dependent heme synthase: HKBT2_2822.

## Siroheme biosynthesis, glutamyl-tRNA => siroheme (module M00846, complete in this genome)
1. L-Glutamyl-tRNA(Glu) => (S)-4-Amino-5-oxopentanoate. Reaction R04109 (hemA), as in step 1 of module M00926.
2. (S)-4-Amino-5-oxopentanoate => 5-Aminolevulinate. Reaction R02272 (hemL), as in step 2 of module M00926.
3. 5-Aminolevulinate => Porphobilinogen. Reaction R00036 (hemB), as in step 3 of module M00926.
4. Porphobilinogen => Hydroxymethylbilane. Reaction R00084 (HKBT2_0532), as in step 4 of module M00926.
5. Hydroxymethylbilane => Uroporphyrinogen III. Reaction R03165 (HKBT2_0277, hemD), as in step 5 of module M00926.
6. Uroporphyrinogen III => Precorrin 2. 2 S-Adenosyl-L-methionine + Uroporphyrinogen III <=> 2 S-Adenosyl-L-homocysteine + Precorrin 2 (R03194, EC 2.1.1.107). Catalysed by uroporphyrin-III C-methyltransferase / precorrin-2 dehydrogenase / sirohydrochlorin ferrochelatase: cysG (HKBT2_2995); uroporphyrinogen III methyltransferase / synthase: hemD.
7. Precorrin 2 => Sirohydrochlorin. Precorrin 2 + NAD+ <=> Sirohydrochlorin + NADH + H+ (R03947, EC 1.3.1.76). Catalysed by uroporphyrin-III C-methyltransferase / precorrin-2 dehydrogenase / sirohydrochlorin ferrochelatase: cysG.
8. Sirohydrochlorin => Siroheme. Siroheme + 2 H+ <=> Fe2+ + Sirohydrochlorin (R02864, EC 4.99.1.4). Catalysed by uroporphyrin-III C-methyltransferase / precorrin-2 dehydrogenase / sirohydrochlorin ferrochelatase: cysG.

## Cobalamin biosynthesis, aerobic, uroporphyrinogen III => precorrin 2 => cobyrinate a,c-diamide (module M00925, partly present)
1. Uroporphyrinogen III => Precorrin 2. Reaction R03194 (cysG, hemD), as in step 6 of module M00846.
2. Precorrin 2 => Precorrin 3A. S-Adenosyl-L-methionine + Precorrin 2 <=> S-Adenosyl-L-homocysteine + Precorrin 3A + H+ (R03948, EC 2.1.1.130). Catalysed by precorrin-2 C20-methyltransferase / precorrin-3B C17-methyltransferase: cobI (HKBT2_2182).
3. Precorrin 3A => Precorrin 3B. Precorrin 3A + Oxygen + NADH + H+ <=> Precorrin 3B + NAD+ + H2O (R05217, EC 1.14.13.83). Catalysed by precorrin-3B synthase: cobG (HKBT2_2180).
4. Precorrin 3B => Precorrin 4. S-Adenosyl-L-methionine + Precorrin 3B <=> S-Adenosyl-L-homocysteine + Precorrin 4 (R05180, EC 2.1.1.131). Catalysed by precorrin-2 C20-methyltransferase / precorrin-3B C17-methyltransferase: cobI.
5. Precorrin 4 => Precorrin 5. S-Adenosyl-L-methionine + Precorrin 4 <=> S-Adenosyl-L-homocysteine + Precorrin 5 (R05181, EC 2.1.1.133). Catalysed by precorrin-4/cobalt-precorrin-4 C11-methyltransferase: cobM (HKBT2_2187).
6. Precorrin 5 => Precorrin 6X. Reaction R05219. No gene is listed for this step.
7. Precorrin 6X => Precorrin 6Y. Precorrin 6Y + NADP+ <=> Precorrin 6X + NADPH + H+ (R05150, EC 1.3.1.54). Catalysed by precorrin-6A/cobalt-precorrin-6A reductase: cobK (HKBT2_2186).
8. Precorrin 6Y => Precorrin 8X. 2 S-Adenosyl-L-methionine + Precorrin 6Y <=> 2 S-Adenosyl-L-homocysteine + Precorrin 8X + CO2 (R05149, EC 2.1.1.132). Catalysed by precorrin-6B C5,15-methyltransferase / cobalt-precorrin-6B C5,C15-methyltransferase: cobL (HKBT2_2188).
9. Precorrin 8X <=> Hydrogenobyrinate (R05177, EC 5.4.99.61). Catalysed by precorrin-8X/cobalt-precorrin-8 methylmutase: cobH (HKBT2_2181).
10. Hydrogenobyrinate => Hydrogenobyrinate a,c diamide. Hydrogenobyrinate + 2 L-Glutamine + 2 ATP + 2 H2O <=> Hydrogenobyrinate a,c diamide + 2 Orthophosphate + 2 L-Glutamate + 2 ADP (R05224, EC 6.3.5.9). Catalysed by cobyrinic acid a,c-diamide synthase: cobB (HKBT2_2996).
11. Hydrogenobyrinate a,c diamide => Cob(II)yrinate a,c diamide. Hydrogenobyrinate a,c diamide + Cobalt ion + ATP + H2O <=> Cob(II)yrinate a,c diamide + Orthophosphate + ADP + H+ (R05227, EC 6.6.1.2). Catalysed by cobaltochelatase CobN: cobN (HKBT2_2177).

## Heme biosynthesis, plants and bacteria, glutamate => heme (module M00121, partly present)
1. L-Glutamate => L-Glutamyl-tRNA(Glu). tRNA(Glu) + L-Glutamate + ATP <=> L-Glutamyl-tRNA(Glu) + Diphosphate + AMP (R05578, EC 6.1.1.17). Catalysed by glutamyl-tRNA synthetase: gltX (HKBT2_3147).
2. L-Glutamyl-tRNA(Glu) => (S)-4-Amino-5-oxopentanoate. Reaction R04109 (hemA), as in step 1 of module M00926.
3. (S)-4-Amino-5-oxopentanoate => 5-Aminolevulinate. Reaction R02272 (hemL), as in step 2 of module M00926.
4. 5-Aminolevulinate => Porphobilinogen. Reaction R00036 (hemB), as in step 3 of module M00926.
5. Porphobilinogen => Hydroxymethylbilane. Reaction R00084 (HKBT2_0532), as in step 4 of module M00926.
6. Hydroxymethylbilane => Uroporphyrinogen III. Reaction R03165 (HKBT2_0277, hemD), as in step 5 of module M00926.
7. Uroporphyrinogen III => Coproporphyrinogen III. Reaction R03197 (hemE), as in step 6 of module M00926.
8. Coproporphyrinogen III => Protoporphyrinogen IX. Reaction R03220 or R06895. No gene is listed for this step.
9. Protoporphyrinogen IX => Protoporphyrin. Protoporphyrinogen IX + 3 Oxygen <=> Protoporphyrin + 3 Hydrogen peroxide (R03222, EC 1.3.3.4). Catalysed by protoporphyrinogen/coproporphyrinogen III oxidase: hemY.
10. Protoporphyrin => Heme. Protoporphyrin + Fe2+ <=> Heme + 2 H+ (R00310, EC 4.98.1.1). Catalysed by protoporphyrin/coproporphyrin ferrochelatase: hemH.

## Further reactions
Cobalt-sirohydrochlorin => Cobalt-factor III. Cobalt-sirohydrochlorin + S-Adenosyl-L-methionine <=> Cobalt-factor III + S-Adenosyl-L-homocysteine (R05808, EC 2.1.1.151). Catalysed by precorrin-2 C20-methyltransferase / precorrin-3B C17-methyltransferase: cobI.
Cobalt-precorrin 4 => Cobalt-precorrin 5A. Cobalt-precorrin 4 + S-Adenosyl-L-methionine <=> Cobalt-precorrin 5A + S-Adenosyl-L-homocysteine (R05810, EC 2.1.1.271). Catalysed by precorrin-4/cobalt-precorrin-4 C11-methyltransferase: cobM.
Cobalt-precorrin 6 => Cobalt-dihydro-precorrin 6. Cobalt-precorrin 6 + NADH + H+ <=> Cobalt-dihydro-precorrin 6 + NAD+ (R05812, EC 1.3.1.106). Catalysed by precorrin-6A/cobalt-precorrin-6A reductase: cobK.
Cobalt-dihydro-precorrin 6 => Cobalt-precorrin 7. Cobalt-dihydro-precorrin 6 + S-Adenosyl-L-methionine <=> Cobalt-precorrin 7 + S-Adenosyl-L-homocysteine + CO2 (R07774, EC 2.1.1.196). Catalysed by precorrin-6B C5,15-methyltransferase / cobalt-precorrin-6B C5,C15-methyltransferase: cobL.
Cobalt-precorrin 7 => Cobalt-precorrin 8. Cobalt-precorrin 7 + S-Adenosyl-L-methionine <=> Cobalt-precorrin 8 + S-Adenosyl-L-homocysteine (R07775, EC 2.1.1.289). Catalysed by precorrin-6B C5,15-methyltransferase / cobalt-precorrin-6B C5,C15-methyltransferase: cobL.
Cobalt-precorrin 8 <=> Cobyrinate (R05814, EC 5.4.99.60). Catalysed by precorrin-8X/cobalt-precorrin-8 methylmutase: cobH.
Cobyrinate => Cob(II)yrinate a,c diamide. Cobyrinate + 2 L-Glutamine + 2 ATP + 2 H2O <=> Cob(II)yrinate a,c diamide + 2 L-Glutamate + 2 ADP + 2 Orthophosphate (R05815, EC 6.3.5.11). Catalysed by cobyrinic acid a,c-diamide synthase: cobB.
Cob(I)yrinate a,c diamide => Adenosyl cobyrinate a,c diamide. Cob(I)yrinate a,c diamide + ATP <=> Adenosyl cobyrinate a,c diamide + Triphosphate (R05220, EC 2.5.1.17). Catalysed by cob(I)alamin adenosyltransferase: HKBT2_1401; cob(I)alamin adenosyltransferase: cobO.
Uroporphyrinogen I => Coproporphyrinogen I. Uroporphyrinogen I <=> Coproporphyrinogen I + 4 CO2 (R04972, EC 4.1.1.37). Catalysed by uroporphyrinogen decarboxylase: hemE.
Protoporphyrin => Magnesium protoporphyrin. ATP + Protoporphyrin + Magnesium cation + H2O <=> ADP + Orthophosphate + Magnesium protoporphyrin + 2 H+ (R03877, EC 6.6.1.1). Catalysed by magnesium chelatase subunit D: HKBT2_2998; magnesium chelatase subunit I: HKBT2_1009.
Fe2+ => Fe3+. Oxygen + 4 Fe2+ + 4 H+ <=> 4 Fe3+ + 2 H2O (R00078, EC 1.16.3.1). Catalysed by bacterioferritin: bfrA (HKBT2_1973); bacterioferritin B: bfrB (HKBT2_4063); multicopper oxidase: HKBT2_0890.
Biliverdin => Bilirubin. Bilirubin + Oxidised coenzyme F420-(gamma-Glu)n <=> Biliverdin + Reduced coenzyme F420-(gamma-Glu)n (R12481, EC 1.3.98.-). Catalysed by F420H(2)-dependent biliverdin reductase: HKBT2_2190.
Heme => Heme O. Heme + H2O + trans,trans-Farnesyl diphosphate <=> Heme O + Diphosphate (R07411, EC 2.5.1.141). Catalysed by heme o synthase: ctaB (HKBT2_1552).
Heme O => Heme A. Heme O + H2O + 2 Acceptor <=> Heme A + 2 Reduced acceptor (R07412, EC 1.17.99.9). Catalysed by heme a synthase: HKBT2_1557.
Cob(I)alamin => Cobamide coenzyme. ATP + Cob(I)alamin <=> Triphosphate + Cobamide coenzyme (R01492, EC 2.5.1.17). Catalysed by cob(I)alamin adenosyltransferase: HKBT2_1401; cob(I)alamin adenosyltransferase: cobO.
Cobinamide => Adenosyl cobinamide. ATP + Cobinamide <=> Triphosphate + Adenosyl cobinamide (R07268, EC 2.5.1.17). Catalysed by cob(I)alamin adenosyltransferase: HKBT2_1401; cob(I)alamin adenosyltransferase: cobO.

## Compounds on the reference map, across all species
L-Glutamate; Heme; Glycine; L-Threonine; Cobamide coenzyme; 5-Aminolevulinate; Bilirubin; Biliverdin; Cytochrome c; Cob(II)alamin; Siroheme; Cob(I)alamin; Porphobilinogen; Aquacob(III)alamin; Hydroxymethylbilane; Uroporphyrinogen III; Protoporphyrinogen IX; Hemoglobin; Chlorophyllide; Protoporphyrin; Precorrin 2; Uroporphyrin III; 4,5-Dioxopentanoate; Cyanocobalamin; Protochlorophyllide; L-Glutamyl-tRNA(Glu); Transferrin[Fe(II)]2; Dimethylbenzimidazole; Transferrin[Fe(III)]2; (R)-1-Aminopropan-2-ol; Coproporphyrinogen III; Aminoimidazole ribotide; Magnesium protoporphyrin; (S)-4-Amino-5-oxopentanoate; D-1-Aminopropan-2-ol O-phosphate; Magnesium protoporphyrin monomethyl ester; N1-(5-Phospho-alpha-D-ribosyl)-5,6-dimethylbenzimidazole; Chlorophyll a; Chlorophyll b; Uroporphyrinogen I; Uroporphyrin I; Coproporphyrinogen I; Coproporphyrin I; Coproporphyrin III; Precorrin 3A; Cobyrinate; Cobinamide; alpha-Ribazole; Coenzyme F430; Sirohydrochlorin; Apoferritin; Apotransferrin; Oxyhemoglobin; Myoglobin; Cytochrome a; Catalase; Peroxidase; (3Z)-Phycocyanobilin; Bilirubin beta-diglucuronide; L-Urobilinogen; I-Urobilinogen; D-Urobilinogen; L-Urobilin; Urobilin; D-Urobilin; Pheophytin a; Bacteriopheophytin; (3Z)-Phycoerythrobilin; (3Z)-Phytochromobilin; Precorrin 6Y; Precorrin 6X; Hydrogenobyrinate; Precorrin 3B; Precorrin 4; Precorrin 8X; Precorrin 5; Hydrogenobyrinate a,c diamide; Cob(II)yrinate a,c diamide; Cob(I)yrinate a,c diamide; Adenosyl cobyrinate a,c diamide; Adenosyl cobyrinate hexaamide; Adenosyl cobinamide; Adenosyl cobinamide phosphate; Adenosine-GDP-cobinamide; Bacteriochlorophyll a; Bacteriochlorophyll b; Cobalt-sirohydrochlorin; Cobalt-precorrin 4; Cobalt-precorrin 6; Cobalt-dihydro-precorrin 6; Cobalt-precorrin 8; 15,16-Dihydrobiliverdin; 13(1)-Hydroxy-magnesium-protoporphyrin IX 13-monomethyl ester; 13(1)-Oxo-magnesium-protoporphyrin IX 13-monomethyl ester; Divinylprotochlorophyllide; Divinyl chlorophyllide a; Divinylchlorophyll a; Zn-Bacteriochlorophyll a; L-Threonine O-3-phosphate; Fe2+; Fe3+; Heme A; Heme O; Cobalt-precorrin 5A; Cobalt-precorrin 5B; Cobalt-precorrin 7; 7(1)-Hydroxychlorophyllide a; Chlorophyllide b; Cobalt-factor III; Pheophorbide a; Red chlorophyll catabolite; Pyropheophorbide a; Primary fluorescent chlorophyll catabolite; 7(1)-Hydroxychlorophyll a; 3-Vinylbacteriochlorophyllide a; 3-Hydroxyethylbacteriochlorophyllide a; 3-Hydroxyethylchlorophyllide a; Bacteriochlorophyllide a; Bacteriochlorophyllide b; 8-Ethyl-12-methyl-3-vinylbacteriochlorophyllide d; Bacteriochlorophyllide d; Bacteriochlorophyllide c; Bacteriochlorophyll d; Bacteriochlorophyll c; Ferritin; 5-Oxo-delta-bilirubin; Geranylgeranyl bacteriochlorophyllide a; Fe-coproporphyrin III; 8,12-Diethyl-3-vinylbacteriochlorophyllide d; 12-Ethyl-8-propyl-3-vinylbacteriochlorophyllide d; 12-Ethyl-8-isobutyl-3-vinylbacteriochlorophyllide d; 8-Ethyl-12-methylbacteriochlorophyllide d; 8,12-Diethylbacteriochlorophyllide d; 12-Ethyl-8-propylbacteriochlorophyllide d; 12-Ethyl-8-isobutylbacteriochlorophyllide d; Geranylgeranyl bacteriochlorophyllide b; Nickel-sirohydrochlorin; Nickel-sirohydrochlorin a,c-diamide; 15,17(3)-Seco-F430-17(3)-acid; Bacteriochlorophyllide e; Biliverdin-IX-delta; Biliverdin-IX-beta; 5-Hydroxybenzimidazole; 12,18-Didecarboxysiroheme; Dihydro-heme d1; Heme d1; 5-Methoxybenzimidazole; 5-Methoxy-6-methylbenzimidazole

## Modules complete in this genome
Cobalamin biosynthesis, cobyrinate a,c-diamide => cobalamin (M00122)
Siroheme biosynthesis, glutamyl-tRNA => siroheme (M00846)
Heme biosynthesis, bacteria, glutamyl-tRNA => coproporphyrin III => heme (M00926)

## Related pathways
Purine metabolism; Alanine, aspartate and glutamate metabolism; Glycine, serine and threonine metabolism; Riboflavin metabolism
